Bacterial secretion system - Yersinia hibernica LC20
KEGG pathway yel03070
Organism: Yersinia hibernica LC20 (Prokaryotes > Bacteria > Enterobacteria > Yersinia)
The steps and any description are KEGG's general ones. This genome's genes are matched to them by orthology.
Only part of this genome's gene assignments is listed here.
Class: Environmental Information Processing > Membrane transport

Gram-negative bacteria secrete a wide range of proteins whose functions include biogenesis of organelles, such as pilli and flagella, nutrient acquisition, virulence, and efflux of drugs and other toxins. Six distinct secretion systems have been shown to mediate protein export through the inner and outer membranes of Gram-negative bacteria. These pathways are highly conserved throughout the Gram-negative bacterial species. In Gram-positive bacteria, secreted proteins are commonly translocated across the single membrane by the Sec pathway or the two-arginine (Tat) pathway.

Genes:
  gspD (LC20_06775): general secretion pathway protein D [K02453]
  gspG (LC20_01073): general secretion pathway protein G [K02456]
  gspI (LC20_01074): general secretion pathway protein I [K02458]
  LC20_01080: prepilin peptidase [K02464; EC 3.4.23.43, 2.1.1.-]
  LC20_04494: preprotein translocase subunit SecA [K03070; EC 7.4.2.8]
  secD (LC20_01349): preprotein translocase subunit SecD [K03072]
  secF (LC20_01350): preprotein translocase subunit SecF [K03074]
  LC20_04271: signal recognition particle protein [K03106; EC 3.6.5.4]
  tatC (LC20_08960): sec-independent protein translocase protein TatC [K03118]
  LC20_04893: EscN/YscN/HrcN family type III secretion system ATPase [K03224; EC 7.4.2.8]
  clpV (LC20_00906): type VI secretion system protein VasG [K11907]
  LC20_00800: outer membrane channel protein TolC [K12340]
